One subsystem of blankName (QuantitativeBiology/ai-hackathon-humangem), a genome-scale metabolic model of Homo sapiens: 51 reactions and 55 genes.

1. MAR06423
   alpha-tocotrienol + monodehydroascorbate ⇌ alpha-tocotrienoxyl radical + ascorbate  (cytosol)
   Evidence: PMID 11160563

2. MAR06426, EC 1.14.13.30
   alpha-tocotrienol + H+ + NADPH + O2 → 13-hydroxy-alpha-tocotrienol + H2O + NADP+  (cytosol)
   Genes: CYP4F11 or CYP4F22 or CYP4F2 or CYP4F8 or CYP4F3
   Evidence: PMID 11997390, 10191290, 12368403, 11997390, 10191290, 12368403

3. MAR06428, EC 1.14.13.30
   13-hydroxy-alpha-tocotrienol + H+ + 2 NADPH + 2 O2 → 13-carboxy-alpha-tocotrienol + 3 H2O + 2 NADP+  (cytosol)
   Genes: CYP4F11 or CYP4F22 or CYP4F2 or CYP4F8 or CYP4F3
   Evidence: PMID 10191290, 11997390, 12368403, 11997390, 12368403, 10191290

4. MAR06427, EC 1.14.13.30
   alpha-tocotrienol + H+ + NADPH + O2 → 13-hydroxy-alpha-tocotrienol + H2O + NADP+  (endoplasmic reticulum)
   Genes: CYP4F11 or CYP4F22 or CYP4F2 or CYP4F8 or CYP4F3
   Evidence: PMID 11997390, 10191290, 12368403, 11997390, 10191290, 12368403

5. MAR06429, EC 1.14.13.30
   13-hydroxy-alpha-tocotrienol + H+ + 2 NADPH + 2 O2 → 13-carboxy-alpha-tocotrienol + 3 H2O + 2 NADP+  (endoplasmic reticulum)
   Genes: CYP4F11 or CYP4F22 or CYP4F2 or CYP4F8 or CYP4F3
   Evidence: PMID 10191290, 11997390, 12368403, 11997390, 12368403, 10191290

6. MAR06432, EC 1.1.1.35, 1.3.3.6, 2.3.1.154, 2.3.1.16, 3.1.2.2, 4.2.1.17, 5.1.99.4, 6.2.1.-
   13-carboxy-alpha-tocotrienol + ATP + CoA + 2 H2O + NAD+ → 11-carboxy-alpha-tocotrienol + AMP + 2 H+ + NADH + PPi + propanoyl-CoA  (mitochondria)
   Genes: ACAA1 or HSD17B10 or HADHA or ACOX3 or ACOT7 or ACOT8 or ACOT2 or ECHS1 or SLC27A1 or HSD17B4 or BAAT or HADHB or HADH or SLC27A2 or SLC27A3 or AASDH or ACOX1 or ACSF2 or SLC27A4 or ACAA2 or ACSF3 or ACOT4 or ACOT1 or AMACR

7. MAR06433, EC 1.1.1.35, 1.3.1.34, 1.3.3.6, 2.3.1.16, 3.1.2.2, 3.1.2.27, 4.2.1.17, 5.1.99.4, 5.3.3.8, 6.2.1.-
   11-carboxy-alpha-tocotrienol + ATP + CoA + 2 H2O + NAD+ + O2 → 9-carboxy-alpha-tocotrienol + acetyl-CoA + AMP + 2 H+ + H2O2 + NADH + PPi  (mitochondria)
   Genes: ACAA1 or HSD17B10 or HADHA or ACOX3 or ACOT7 or ACOT8 or DECR1 or ACOT2 or ECHS1 or SLC27A1 or HSD17B4 or BAAT or HADHB or HADH or SLC27A2 or SLC27A3 or AASDH or ACOX1 or ACSF2 or SLC27A4 or ACAA2 or ECI1 or ACSF3 or ACOT4 or ACOT1 or ECI2 or AMACR or DECR2

8. MAR06434
   9-carboxy-alpha-tocotrienol + ATP + CoA + 2 H2O + NAD+ → 7-carboxy-alpha-tocotrienol + AMP + 2 H+ + NADH + PPi + propanoyl-CoA  (mitochondria)

9. MAR06435, EC 1.1.1.35, 1.3.1.34, 1.3.3.6, 2.3.1.16, 3.1.2.2, 3.1.2.27, 4.2.1.17, 5.1.99.4, 5.3.3.8, 6.2.1.-
   7-carboxy-alpha-tocotrienol + ATP + CoA + 2 H2O + O2 → 5-carboxy-alpha-chromanol + acetyl-CoA + AMP + H+ + H2O2 + PPi  (mitochondria)
   Genes: ACAA1 or HSD17B10 or HADHA or ACOX3 or ACOT7 or ACOT8 or DECR1 or ACOT2 or ECHS1 or SLC27A1 or HSD17B4 or BAAT or HADHB or HADH or SLC27A2 or SLC27A3 or AASDH or ACOX1 or ACSF2 or SLC27A4 or ACAA2 or ECI1 or ACSF3 or ACOT4 or ACOT1 or ECI2 or AMACR or DECR2

10. MAR06436, EC 1.1.1.35, 1.3.3.6, 2.3.1.154, 2.3.1.16, 3.1.2.2, 4.2.1.17, 5.1.99.4, 6.2.1.-
   5-carboxy-alpha-chromanol + ATP + CoA + 2 H2O + NAD+ + O2 → 3-carboxy-alpha-chromanol + AMP + 2 H+ + H2O2 + NADH + PPi + propanoyl-CoA  (mitochondria)
   Genes: ACAA1 or HSD17B10 or HADHA or ACOX3 or ACOT7 or ACOT8 or ACOT2 or ECHS1 or SLC27A1 or HSD17B4 or BAAT or HADHB or HADH or SLC27A2 or SLC27A3 or AASDH or ACOX1 or ACSF2 or SLC27A4 or ACAA2 or ACSF3 or ACOT4 or ACOT1 or AMACR

11. MAR06441, EC 1.14.13.30
   gamma-tocotrienol + H+ + NADPH + O2 → 13-hydroxy-gamma-tocotrienol + H2O + NADP+  (cytosol)
   Genes: CYP4F11 or CYP4F22 or CYP4F2 or CYP4F8 or CYP4F3
   Evidence: PMID 11997390, 10191290, 12368403, 11997390, 10191290, 12368403

12. MAR06443, EC 1.14.13.30
   13-hydroxy-gamma-tocotrienol + H+ + 2 NADPH + 2 O2 → 13-carboxy-gamma-tocotrienol + 3 H2O + 2 NADP+  (cytosol)
   Genes: CYP4F11 or CYP4F22 or CYP4F2 or CYP4F8 or CYP4F3
   Evidence: PMID 11997390, 10191290, 12368403, 11997390, 10191290, 12368403

13. MAR06442, EC 1.14.13.30
   gamma-tocotrienol + H+ + NADPH + O2 → 13-hydroxy-gamma-tocotrienol + H2O + NADP+  (endoplasmic reticulum)
   Genes: CYP4F11 or CYP4F22 or CYP4F2 or CYP4F8 or CYP4F3
   Evidence: PMID 11997390, 10191290, 12368403, 11997390, 10191290, 12368403

14. MAR06444, EC 1.14.13.30
   13-hydroxy-gamma-tocotrienol + H+ + 2 NADPH + 2 O2 → 13-carboxy-gamma-tocotrienol + 3 H2O + 2 NADP+  (endoplasmic reticulum)
   Genes: CYP4F11 or CYP4F22 or CYP4F2 or CYP4F8 or CYP4F3
   Evidence: PMID 11997390, 10191290, 12368403, 11997390, 10191290, 12368403

15. MAR06447
   13-carboxy-gamma-tocotrienol + ATP + CoA + 2 H2O + NAD+ → 11-carboxy-gamma-tocotrienol + AMP + 2 H+ + NADH + PPi + propanoyl-CoA  (mitochondria)

16. MAR06448, EC 1.1.1.35, 1.3.1.34, 1.3.3.6, 2.3.1.16, 3.1.2.2, 3.1.2.27, 4.2.1.17, 5.1.99.4, 5.3.3.8, 6.2.1.-
   11-carboxy-gamma-tocotrienol + ATP + CoA + 2 H2O + NAD+ + O2 → 9-carboxy-gamma-tocotrienol + acetyl-CoA + AMP + 2 H+ + H2O2 + NADH + PPi  (mitochondria)
   Genes: ACAA1 or HSD17B10 or HADHA or ACOX3 or ACOT7 or ACOT8 or DECR1 or ACOT2 or ECHS1 or SLC27A1 or HSD17B4 or BAAT or HADHB or HADH or SLC27A2 or SLC27A3 or AASDH or ACOX1 or ACSF2 or SLC27A4 or ACAA2 or ECI1 or ACSF3 or ACOT4 or ACOT1 or ECI2 or AMACR or DECR2

17. MAR06450, EC 1.1.1.35, 1.3.3.6, 2.3.1.154, 2.3.1.16, 3.1.2.2, 4.2.1.17, 5.1.99.4, 6.2.1.-
   9-carboxy-gamma-tocotrienol + ATP + CoA + 2 H2O + NAD+ → 7-carboxy-gamma-tocotrienol + AMP + 2 H+ + NADH + PPi + propanoyl-CoA  (mitochondria)
   Genes: ACAA1 or HSD17B10 or HADHA or ACOX3 or ACOT7 or ACOT8 or ACOT2 or ECHS1 or SLC27A1 or HSD17B4 or BAAT or HADHB or HADH or SLC27A2 or SLC27A3 or AASDH or ACOX1 or ACSF2 or SLC27A4 or ACAA2 or ACSF3 or ACOT4 or ACOT1 or AMACR

18. MAR06451, EC 1.1.1.35, 1.3.1.34, 1.3.3.6, 2.3.1.16, 3.1.2.2, 3.1.2.27, 4.2.1.17, 5.1.99.4, 5.3.3.8, 6.2.1.-
   7-carboxy-gamma-tocotrienol + ATP + CoA + 2 H2O + O2 → 5-carboxy-gamma-chromanol + acetyl-CoA + AMP + H+ + H2O2 + PPi  (mitochondria)
   Genes: ACAA1 or HSD17B10 or HADHA or ACOX3 or ACOT7 or ACOT8 or DECR1 or ACOT2 or ECHS1 or SLC27A1 or HSD17B4 or BAAT or HADHB or HADH or SLC27A2 or SLC27A3 or AASDH or ACOX1 or ACSF2 or SLC27A4 or ACAA2 or ECI1 or ACSF3 or ACOT4 or ACOT1 or ECI2 or AMACR or DECR2

19. MAR06453, EC 1.1.1.35, 1.3.3.6, 2.3.1.154, 2.3.1.16, 3.1.2.2, 4.2.1.17, 5.1.99.4, 6.2.1.-
   5-carboxy-gamma-chromanol + ATP + CoA + 2 H2O + NAD+ + O2 → AMP + gamma-carboxyethyl-hydroxychroman + 2 H+ + H2O2 + NADH + PPi + propanoyl-CoA  (mitochondria)
   Genes: ACAA1 or HSD17B10 or HADHA or ACOX3 or ACOT7 or ACOT8 or ACOT2 or ECHS1 or SLC27A1 or HSD17B4 or BAAT or HADHB or HADH or SLC27A2 or SLC27A3 or AASDH or ACOX1 or ACSF2 or SLC27A4 or ACAA2 or ACSF3 or ACOT4 or ACOT1 or AMACR

20. MAR06459
   5-nitro-gamma-tocopherol ⇌ gamma-tocopheroxyl-radical + nitrite  (cytosol)
   Evidence: PMID 11890747, 9789014

21. MAR06456
   gamma-tocopheroxyl-radical + H+ ⇌ gamma-tocopherol  (cytosol)
   Evidence: PMID 9789014

22. MAR06460
   5-nitro-gamma-tocopherol + H2O ⇌ gamma-tocopherol + H+ + peroxynitrite  (cytosol)
   Evidence: PMID 11890747

23. MAR06464, EC 1.14.13.30
   gamma-tocopherol + H+ + NADPH + O2 → 13-hydroxy-gamma-tocopherol + H2O + NADP+  (cytosol)
   Genes: CYP4F11 or CYP4F22 or CYP4F2 or CYP4F8 or CYP4F3
   Evidence: PMID 11997390

24. MAR06466, EC 1.14.13.30
   13-hydroxy-gamma-tocopherol + H+ + 2 NADPH + 2 O2 → 13-carboxy-gamma-tocopherol + 3 H2O + 2 NADP+  (cytosol)
   Genes: CYP4F11 or CYP4F22 or CYP4F2 or CYP4F8 or CYP4F3
   Evidence: PMID 11997390

25. MAR06457
   8alpha-hydroxy-gamma-tocopherone ⇌ gamma-tocopheroxyl-radical + hydroxide  (cytosol)
   Evidence: PMID 10385606, 9789014, 11722951

26. MAR04007, EC 1.3.3.6
   gamma-tocopheroxyl-radical + H2O ⇌ 8alpha-hydroxy-gamma-tocopherone + H+  (cytosol)
   Evidence: PMID 10385606, 11722951, 9789014

27. MAR06458
   8alpha-hydroxy-gamma-tocopherone ⇌ gamma-tocopheryl-quinone  (cytosol)
   Evidence: PMID 9789014, 11722951

28. MAR06461
   nitrosoperoxycarbonate → CO2 + peroxynitrite  (cytosol)
   Evidence: PMID 9425126

29. MAR06465, EC 1.14.13.30
   gamma-tocopherol + H+ + NADPH + O2 → 13-hydroxy-gamma-tocopherol + H2O + NADP+  (endoplasmic reticulum)
   Genes: CYP4F11 or CYP4F22 or CYP4F2 or CYP4F8 or CYP4F3
   Evidence: PMID 11997390

30. MAR06467, EC 1.14.13.30
   13-hydroxy-gamma-tocopherol + H+ + 2 NADPH + 2 O2 → 13-carboxy-gamma-tocopherol + 3 H2O + 2 NADP+  (endoplasmic reticulum)
   Genes: CYP4F11 or CYP4F22 or CYP4F2 or CYP4F8 or CYP4F3
   Evidence: PMID 11997390

31. MAR06470
   13-carboxy-gamma-tocopherol + ATP + CoA + 2 H2O + NAD+ + O2 → 11-carboxy-gamma-chromanol + AMP + 2 H+ + H2O2 + NADH + PPi + propanoyl-CoA  (mitochondria)

32. MAR06471, EC 1.1.1.35, 1.3.3.6, 2.3.1.154, 2.3.1.16, 3.1.2.2, 4.2.1.17, 5.1.99.4, 6.2.1.-
   11-carboxy-gamma-chromanol + ATP + CoA + 2 H2O + NAD+ + O2 → 9-carboxy-gamma-chromanol + acetyl-CoA + AMP + 2 H+ + H2O2 + NADH + PPi  (mitochondria)
   Genes: ACAA1 or HSD17B10 or HADHA or ACOX3 or ACOT7 or ACOT8 or ACOT2 or ECHS1 or SLC27A1 or HSD17B4 or BAAT or HADHB or HADH or SLC27A2 or SLC27A3 or AASDH or ACOX1 or ACSF2 or SLC27A4 or ACAA2 or ACSF3 or ACOT4 or ACOT1 or AMACR

33. MAR06472, EC 1.1.1.35, 1.3.3.6, 2.3.1.154, 2.3.1.16, 3.1.2.2, 4.2.1.17, 5.1.99.4, 6.2.1.-
   9-carboxy-gamma-chromanol + ATP + CoA + 2 H2O + NAD+ + O2 → 7-carboxy-gamma-chromanol + AMP + 2 H+ + H2O2 + NADH + PPi + propanoyl-CoA  (mitochondria)
   Genes: ACAA1 or HSD17B10 or HADHA or ACOX3 or ACOT7 or ACOT8 or ACOT2 or ECHS1 or SLC27A1 or HSD17B4 or BAAT or HADHB or HADH or SLC27A2 or SLC27A3 or AASDH or ACOX1 or ACSF2 or SLC27A4 or ACAA2 or ACSF3 or ACOT4 or ACOT1 or AMACR

34. MAR06473, EC 1.1.1.35, 1.3.3.6, 2.3.1.154, 2.3.1.16, 3.1.2.2, 4.2.1.17, 5.1.99.4, 6.2.1.-
   7-carboxy-gamma-chromanol + ATP + CoA + 2 H2O + NAD+ + O2 → 5-carboxy-gamma-chromanol + acetyl-CoA + AMP + 2 H+ + H2O2 + NADH + PPi  (mitochondria)
   Genes: ACAA1 or HSD17B10 or HADHA or ACOX3 or ACOT7 or ACOT8 or ACOT2 or ECHS1 or SLC27A1 or HSD17B4 or BAAT or HADHB or HADH or SLC27A2 or SLC27A3 or AASDH or ACOX1 or ACSF2 or SLC27A4 or ACAA2 or ACSF3 or ACOT4 or ACOT1 or AMACR

35. MAR06476, EC 1.14.13.30
   alpha-tocopherol + H+ + NADPH + O2 → 13-hydroxy-alpha-tocopherol + H2O + NADP+  (cytosol)
   Genes: CYP4F11 or CYP4F22 or CYP4F2 or CYP4F8 or CYP4F3
   Evidence: PMID 11997390

36. MAR06478, EC 1.14.13.30
   13-hydroxy-alpha-tocopherol + H+ + 2 NADPH + 2 O2 → 13-carboxy-alpha-tocopherol + 3 H2O + 2 NADP+  (cytosol)
   Genes: CYP4F11 or CYP4F22 or CYP4F2 or CYP4F8 or CYP4F3
   Evidence: PMID 11997390

37. MAR06500
   alpha-tocopheryl hydroquinone [cytosol] + ubiquinone [mitochondria] ⇌ alpha-tocopheryl quinone [cytosol] + ubiquinol [mitochondria]
   Evidence: PMID 9223282, 9223282

38. MAR06501
   8alpha-hydroxytocopherone ⇌ alpha-tocopheryl quinone  (cytosol)
   Evidence: PMID 10385606, 10385606

39. MAR03047, EC 1.14.99.10
   alpha-tocopheryl hydroquinone + ubiquinone ⇌ alpha-tocopheryl quinone + ubiquinol  (cytosol)
   Evidence: PMID 9223282

40. MAR06477, EC 1.14.13.30
   alpha-tocopherol + H+ + NADPH + O2 → 13-hydroxy-alpha-tocopherol + H2O + NADP+  (endoplasmic reticulum)
   Genes: CYP4F11 or CYP4F22 or CYP4F2 or CYP4F8 or CYP4F3
   Evidence: PMID 11997390

41. MAR06479, EC 1.14.13.30
   13-hydroxy-alpha-tocopherol + H+ + 2 NADPH + 2 O2 → 13-carboxy-alpha-tocopherol + 3 H2O + 2 NADP+  (endoplasmic reticulum)
   Genes: CYP4F11 or CYP4F22 or CYP4F2 or CYP4F8 or CYP4F3
   Evidence: PMID 11997390

42. MAR06482
   13-carboxy-alpha-tocopherol + ATP + CoA + 2 H2O + NAD+ + O2 → 11-carboxy-alpha-chromanol + AMP + 2 H+ + H2O2 + NADH + PPi + propanoyl-CoA  (mitochondria)

43. MAR06484, EC 1.1.1.35, 1.3.3.6, 2.3.1.154, 2.3.1.16, 3.1.2.2, 4.2.1.17, 5.1.99.4, 6.2.1.-
   11-carboxy-alpha-chromanol + ATP + CoA + 2 H2O + NAD+ + O2 → 9-carboxy-alpha-chromanol + acetyl-CoA + AMP + 2 H+ + H2O2 + NADH + PPi  (mitochondria)
   Genes: ACAA1 or HSD17B10 or HADHA or ACOX3 or ACOT7 or ACOT8 or ACOT2 or ECHS1 or SLC27A1 or HSD17B4 or BAAT or HADHB or HADH or SLC27A2 or SLC27A3 or AASDH or ACOX1 or ACSF2 or SLC27A4 or ACAA2 or ACSF3 or ACOT4 or ACOT1 or AMACR

44. MAR06486, EC 1.1.1.35, 1.3.3.6, 2.3.1.154, 2.3.1.16, 3.1.2.2, 4.2.1.17, 5.1.99.4, 6.2.1.-
   9-carboxy-alpha-chromanol + ATP + CoA + 2 H2O + NAD+ + O2 → 7-carboxy-alpha-chromanol + AMP + 2 H+ + H2O2 + NADH + PPi + propanoyl-CoA  (mitochondria)
   Genes: ACAA1 or HSD17B10 or HADHA or ACOX3 or ACOT7 or ACOT8 or ACOT2 or ECHS1 or SLC27A1 or HSD17B4 or BAAT or HADHB or HADH or SLC27A2 or SLC27A3 or AASDH or ACOX1 or ACSF2 or SLC27A4 or ACAA2 or ACSF3 or ACOT4 or ACOT1 or AMACR

45. MAR06488
   7-carboxy-alpha-chromanol + ATP + CoA + 2 H2O + NAD+ + O2 → 5-carboxy-alpha-chromanol + acetyl-CoA + AMP + 2 H+ + H2O2 + NADH + PPi  (mitochondria)

46. MAR03049, EC 1.14.14.1
   H2O + 7,8-Epoxy-8Alpha-Hydroperoxytocopherone ⇌ H2O2 + 5,6-Epoxy-Alpha-Tocopheryl Quinone  (cytosol)
   Evidence: PMID 10385606

47. MAR03050
   H2O + 4Alpha,5-Epoxy-8Alpha-Hydroperoxytocopherone ⇌ H2O2 + 2,3-Epoxy-Alpha-Tocopheryl Quinone  (cytosol)
   Evidence: PMID 10385606

48. MAR06490, EC 2.4.1.17
   gamma-carboxyethyl-hydroxychroman + UDP-glucuronate → gamma-CEHC-glucuronide + UDP  (cytosol)
   Genes: UGT2B10 or UGT2A3 or UGT2B28 or UGT3A1 or UGT2B4 or UGT1A6 or UGT3A2 or UGT2B7 or UGT2A1 or UGT2B15 or UGT2B17 or UGT2B11 or UGT1A5 or UGT1A9 or UGT1A1 or UGT1A8 or UGT1A10 or UGT1A3 or UGT1A7 or UGT1A4
   Evidence: PMID 10191290

49. MAR06492, EC 3.2.1.31
   gamma-CEHC-glucuronide + H2O ⇌ gamma-carboxyethyl-hydroxychroman + glucuronate + H+  (cytosol)
   Genes: KL or GUSB
   Evidence: PMID 10191290, 10191290

50. MAR06495, EC 2.4.1.17
   3-carboxy-alpha-chromanol + UDP-glucuronate → alpha-CEHC-glucuronide + UDP  (cytosol)
   Genes: UGT2B10 or UGT2A3 or UGT2B28 or UGT3A1 or UGT2B4 or UGT1A6 or UGT3A2 or UGT2B7 or UGT2A1 or UGT2B15 or UGT2B17 or UGT2B11 or UGT1A5 or UGT1A9 or UGT1A1 or UGT1A8 or UGT1A10 or UGT1A3 or UGT1A7 or UGT1A4
   Evidence: PMID 10191290

51. MAR06496, EC 3.2.1.31
   alpha-CEHC-glucuronide + H2O → 3-carboxy-alpha-chromanol + glucuronate + H+  (cytosol)
   Genes: KL or GUSB
   Evidence: PMID 10191290, 11818531, 11087858, 10690708

Subsystem: Vitamin E metabolism